One subsystem of Path2Models BMID000000141445, a genome-scale metabolic model of Rhodobacter sphaeroides (strain ATCC 17029 / ATH 2.4.9): 21 reactions and 48 genes.
The model assigns no subsystems; reactions are grouped by the KEGG pathway of their KEGG reaction, so a group may be only a fragment of its pathway. Arrows are two-way because the pipeline did not curate directions.

reaction | equation | compartment | EC | gene rule | PMID
L-Phenylalanine:2-oxoglutarate aminotransferase | 2-oxoglutarate + L-phenylalanine ⇌ keto-phenylpyruvate + L-glutamate | intracellular | 2.6.1.1, 2.6.1.24, 2.6.1.42, 2.6.1.5, 2.6.1.57, 2.6.1.58, 2.6.1.60, 2.6.1.7, 2.6.1.9 | Rsph17029_2545 or Rsph17029_0694 or Rsph17029_0959 or Rsph17029_2422 or Rsph17029_3084 or MetaCyc_GHC8_2585_MONOMER or MetaCyc_GHC8_3127_MONOMER or MetaCyc_GHC8_2461_MONOMER | -
D-Phenylalanine:2-oxoglutarate aminotransferase | 2-oxoglutarate + D-phenylalanine zwitterion ⇌ keto-phenylpyruvate + D-glutamate | intracellular | 2.6.1.21 | Rsph17029_0414 or Rsph17029_3100 | -
D-phenylalanine:acceptor oxidoreductase (deaminating) | H2O + D-phenylalanine zwitterion + an oxidized electron acceptor ⇌ NH4(+) + keto-phenylpyruvate + AH2 | intracellular | 1.4.99.1 | Rsph17029_0990 or Rsph17029_3842 | -
2-phenylacetamide amidohydrolase | H(+) + H2O + 2-phenylacetamide ⇌ H(+) + NH4(+) + phenylacetate | intracellular | 3.5.1.4 | Rsph17029_1064 or Rsph17029_3170 | -
L-phenylalanine:NAD+ oxidoreductase (deaminating) | H2O + NAD(+) + L-phenylalanine ⇌ H(+) + NADH(2-) + NH4(+) + keto-phenylpyruvate | intracellular | 1.4.1.20, 1.4.1.9 | Rsph17029_0694 or Rsph17029_0959 or Rsph17029_2422 or Rsph17029_2545 or Rsph17029_3084 | -
trans-cinnamate,NADH:oxygen oxidoreductase (2,3-hydroxylating) | H(+) + NADH(2-) + dioxygen + (2E)-3-phenylprop-2-enoate ⇌ (2E)-3-(cis-5,6-dihydroxycyclohexa-1,3-dien-1-yl)prop-2-enoate + NAD(+) | intracellular | 1.14.12.19 | Rsph17029_2559 | -
3-phenylpropanoate,NADH:oxygen oxidoreductase (2,3-hydroxylating) | H(+) + NADH(2-) + 3-phenylpropionate + dioxygen ⇌ 3-(cis-5,6-dihydroxycyclohexa-1,3-dienyl)propanoate + NAD(+) | intracellular | 1.14.12.19 | Rsph17029_2559 | -
(S)-3-hydroxyacyl-CoA:NAD+ oxidoreductase | H(+) + NADH(2-) + 3-oxoadipyl-CoA(5-) ⇌ 3-hydroxyadipyl-CoA + NAD(+) | intracellular | 1.1.1.157, 1.1.1.35 | Rsph17029_0321 or Rsph17029_3650 or Rsph17029_0871 or MetaCyc_GHC8_3223_MONOMER or MetaCyc_GHC8_888_MONOMER | -
(3S)-3-hydroxyacyl-CoA hydro-lyase | H2O + 2,3-didehydroadipoyl-CoA ⇌ 3-hydroxyadipyl-CoA | intracellular | 4.2.1.17 | Rsph17029_0871 | -
Phenylethylalcohol:NAD+ oxidoreductase | H(+) + NADH(2-) + phenylacetaldehyde ⇌ 2-phenylethanol + NAD(+) | intracellular | 1.1.1.1, 1.1.1.90 | MetaCyc_GHC8_3072_MONOMER or MetaCyc_GHC8_3225_MONOMER or MetaCyc_GHC8_3606_MONOMER or MetaCyc_GHC8_3682_MONOMER or MetaCyc_GHC8_3693_MONOMER or MetaCyc_GHC8_3900_MONOMER or MetaCyc_GHC8_88_MONOMER or MetaCyc_GHC8_269_MONOMER or MetaCyc_GHC8_483_MONOMER or MetaCyc_GHC8_551_MONOMER or MetaCyc_GHC8_1254_MONOMER or MetaCyc_GHC8_1525_MONOMER or MetaCyc_GHC8_2207_MONOMER or MetaCyc_GHC8_2300_MONOMER or MetaCyc_GHC8_2409_MONOMER | -
acetaldehyde:NAD+ oxidoreductase (CoA-acetylating) | H(+) + NADH(2-) + acetyl-CoA(4-) ⇌ CoA + acetaldehyde + NAD(+) | intracellular | 1.2.1.10 | MetaCyc_GHC8_3441_MONOMER or MetaCyc_GHC8_163_MONOMER or MetaCyc_GHC8_1011_MONOMER or MetaCyc_GHC8_1052_MONOMER or MetaCyc_GHC8_2996_MONOMER | -
L-Phenylalanine:oxygen oxidoreductase (deaminating) | H2O + dioxygen + L-phenylalanine ⇌ NH4(+) + keto-phenylpyruvate + hydrogen peroxide | intracellular | 1.4.3.2 | Rsph17029_0694 or Rsph17029_0959 or Rsph17029_2422 or Rsph17029_2545 or Rsph17029_3084 | -
L-phenylalanine:pyruvate aminotransferase | pyruvate + L-phenylalanine ⇌ keto-phenylpyruvate + L-alanine zwitterion | intracellular | 2.6.1.58 | Rsph17029_0694 or Rsph17029_0959 or Rsph17029_2422 or Rsph17029_2545 or Rsph17029_3084 | -
Phenylacetate:CoA ligase | diphosphate(3-) + AMP + phenylacetyl-CoA(4-) ⇌ CoA + ATP + phenylacetate | intracellular | 6.2.1.-, 6.2.1.30 | Rsph17029_0948 or Rsph17029_3655 or MetaCyc_GHC8_3716_MONOMER | -
N-Benzoylglycine amidohydrolase | benzoate + glycine ⇌ N-benzoylglycine + H2O | intracellular | 3.5.1.32 | Rsph17029_1555 or MetaCyc_GHC8_1579_MONOMER | -
2-(1,2-epoxy-1,2-dihydrophenyl)acetyl-CoA isomerase | oxepin-CoA ⇌ 2-(1,2-epoxy-1,2-dihydrophenyl)acetyl-CoA | intracellular | 5.3.3.18 | Rsph17029_1292 or MetaCyc_GHC8_1313_MONOMER | -
phenylacetyl-CoA:oxygen oxidoreductase (1,2-epoxidizing) | H2O + 2-(1,2-epoxy-1,2-dihydrophenyl)acetyl-CoA + NADP(+) ⇌ H(+) + dioxygen + phenylacetyl-CoA(4-) + NADPH | intracellular | 1.14.13.149 | - | -
4-Coumarate:CoA ligase (AMP-forming) | diphosphate(3-) + AMP + 4-coumaroyl-CoA ⇌ CoA + ATP + trans-4-coumarate | intracellular | 6.2.1.12 | MetaCyc_GHC8_3732_MONOMER | -
2-oxepin-2(3H)-ylideneacetyl-CoA hydrolyase | H2O + oxepin-CoA ⇌ 3-oxo-5,6-dehydrosuberyl-CoA semialdehyde | intracellular | 3.7.1.16 | - | -
3-oxo-5,6-dehydrosuberyl-CoA semialdehyde:NADP+ oxidoreductase | H2O + 3-oxo-5,6-dehydrosuberyl-CoA semialdehyde + NADP(+) ⇌ 2 H(+) + 3-oxo-5,6-dehydrosuberyl-CoA + NADPH | intracellular | 1.17.1.7 | - | -
R09839 | CoA + 3-oxo-5,6-dehydrosuberyl-CoA ⇌ acetyl-CoA(4-) + 2,3-didehydroadipoyl-CoA | intracellular | - | Rsph17029_1292 | -

Subsystem: Phenylalanine metabolism